Lactobacillus murinus strain EF-1 (Tjmoutinho/Lactobacillus): Thiamine metabolism
Organism: Ligilactobacillus murinus
3 reactions and 3 genes.
The model file names no subsystems; reactions are grouped by the subsystem or pathway that their identifiers have in BiGG, VMH, KEGG or MetaCyc, so a group may be only a fragment of its pathway.

1. ATP:thiamine diphosphotransferase (rxn00440_c), EC 2.7.6.2
   ATP + Thiamin <-> AMP + TPP + H+  (cytosol)
   Genes: 1622_._15_._peg_._1363

2. ATP:thiamin-phosphate phosphotransferase (rxn00438_c), EC 2.7.4.16
   ATP + H+ + Thiamine phosphate <-> ADP + TPP  (cytosol)
   Genes: 1622_._15_._peg_._1835

3. Thiamin hydrolase (rxn01537_c), EC 3.5.99.2
   H2O + Thiamin -> H+ + Toxopyrimidine + 4-Methyl-5--2-hydroxyethyl-thiazole  (cytosol)
   Genes: 1622_._15_._peg_._882